# Arginine and proline metabolism - Mycoplasmoides gallisepticum WI01_2001.043-13-2P
KEGG pathway mgw00330
Organism: Mycoplasmoides gallisepticum WI01_2001.043-13-2P (Prokaryotes > Bacteria > Mycoplasmatota > Mycoplasmoides)
Projected from a reference pathway through KEGG orthologs, so not all of it need apply to this organism.
Class: Metabolism > Amino acid metabolism

## Reactions
  N4-Acetylaminobutanal => 4-Acetamidobutanoate. N4-Acetylaminobutanal + NAD+ + H2O <=> 4-Acetamidobutanoate + NADH + H+ (R05050, EC 1.2.1.3). Catalysed by aldehyde dehydrogenase (NAD+): HFMG01WIA_5200, HFMG01WIA_5362.
  4-Aminobutyraldehyde => 4-Aminobutanoate. 4-Aminobutyraldehyde + NADP+ + H2O <=> 4-Aminobutanoate + NADPH + H+ (R01986, EC 1.2.1.3). Catalysed by aldehyde dehydrogenase (NAD+): HFMG01WIA_5200, HFMG01WIA_5362.
  4-Aminobutyraldehyde => 4-Aminobutanoate. 4-Aminobutyraldehyde + NAD+ + H2O <=> 4-Aminobutanoate + NADH + H+ (R02549, EC 1.2.1.3). Catalysed by aldehyde dehydrogenase (NAD+): HFMG01WIA_5200, HFMG01WIA_5362.
